biotin biosynthesis I in an organism or community that the file does not name
Subsystem of Annotated_Hydrocow_Kbase (AzizBenA/iABA974_SoF1_GEM), a genome-scale metabolic model of an organism or community that the file does not name. It holds 9 reactions and 12 genes.
The model file names no subsystems; reactions are grouped by the subsystem or pathway that their identifiers have in BiGG, VMH, KEGG or MetaCyc, so a group may be only a fragment of its pathway.

- Malonyl-acyl-carrierprotein- + Malonyl-acp-methyl-ester ⇌ CO2 + ACP + 3-Ketoglutaryl-ACP-methyl-ester in the cytosol. 3-oxo-glutaryl-[acp] methyl ester synthase, encoded by Annotated_genome.CDS.501 or Annotated_genome.CDS.1999 or (Annotated_genome.CDS.1998 and Annotated_genome.CDS.1013).
- NADPH + H+ + 3-Ketoglutaryl-ACP-methyl-ester ⇌ NADP + 3-Hydroxyglutaryl-ACP-methyl-ester in the cytosol. 3-oxo-glutaryl-[acp] methyl ester reductase (EC 1.1.1.100), encoded by Annotated_genome.CDS.1016. MetaNetX MNXR113491.
- 3-Hydroxyglutaryl-ACP-methyl-ester → H2O + Enoylglutaryl-ACP-methyl-esters in the cytosol. RXN-11477 (EC 4.2.1.59), encoded by Annotated_genome.CDS.3228 and Annotated_genome.CDS.2000. MetaNetX MNXR102159.
- NADPH + H+ + Enoylglutaryl-ACP-methyl-esters ⇌ NADP + Glutaryl-ACP-methyl-esters in the cytosol. RXN-11478 (EC 1.3.1.10), encoded by Annotated_genome.CDS.500 and Annotated_genome.CDS.3522 and Annotated_genome.CDS.3653.
- Malonyl-acyl-carrierprotein- + Glutaryl-ACP-methyl-esters → CO2 + ACP + 3-Ketopimeloyl-ACP-methyl-esters in the cytosol. RXN-11479 (EC 2.3.1.41), encoded by Annotated_genome.CDS.501. MetaNetX MNXR113492.
- NADPH + H+ + 3-Ketopimeloyl-ACP-methyl-esters ⇌ NADP + 3-hydroxypimeloyl-ACP-methyl-esters in the cytosol. 3-oxo-pimeloyl-[acp] methyl ester reductase (EC 1.1.1.100), encoded by Annotated_genome.CDS.2407 or Annotated_genome.CDS.1016. MetaNetX MNXR113493.
- 3-hydroxypimeloyl-ACP-methyl-esters → H2O + Enoylpimeloyl-ACP-methyl-esters in the cytosol. RXN-11481 (EC 4.2.1.59), encoded by Annotated_genome.CDS.3228 and Annotated_genome.CDS.2000. MetaNetX MNXR102206.
- NADPH + H+ + Enoylpimeloyl-ACP-methyl-esters ⇌ NADP + O-[S-(6-methoxycarbonylhexanoyl)pantetheine-4'-phosphoryl]-L-serine(1-) residue in the cytosol. RXN-11482 (EC 1.3.1.10), encoded by Annotated_genome.CDS.500 and Annotated_genome.CDS.3522 and Annotated_genome.CDS.3653.
- 2 S-Adenosyl-L-methionine + L-Cysteine + Dethiobiotin → L-Alanine + 2 L-Methionine + BIOT + 2 5'-Deoxyadenosine in the cytosol. biotin synthase (EC 2.8.1.6), encoded by Annotated_genome.CDS.2214.

Genes: Annotated_genome.CDS.1016, Annotated_genome.CDS.501, Annotated_genome.CDS.1999, Annotated_genome.CDS.1998, Annotated_genome.CDS.1013, Annotated_genome.CDS.2407, Annotated_genome.CDS.3228, Annotated_genome.CDS.2000, Annotated_genome.CDS.500, Annotated_genome.CDS.3522, Annotated_genome.CDS.3653, Annotated_genome.CDS.2214